AGORA2 Fulvimarina pelagi DSM 15513: Pyruvate metabolism
Organism: Fulvimarina pelagi DSM 15513
13 reactions and 18 genes.

1. acetaldehyde dehydrogenase (acetylating) (ACALD), EC 1.2.1.10
   Acetaldehyde + CoA + NAD+ <=> Acetyl-CoA + H+ + NADH  (cytosol)
   MetaNetX MNXR353

2. Acetyl-CoA:carbon-dioxide ligase (ADP-forming) (ACCOACL), EC 6.4.1.2
   Acetyl-CoA + Carboxybiotin-carboxyl-carrier protein => Holocarboxylase (biotin covalent bound to Lys residue of apoC) + Malonyl-CoA  (cytosol)
   Genes: AUL26_RS04185 and AUL26_RS08475
   MetaNetX MNXR48676

3. acylphosphatase (2) (ACYP_2), EC 3.6.1.7
   Acetyl phosphate + H2O => Acetate + H+ + phosphate  (cytosol)
   Genes: AUL26_RS02040
   MetaNetX MNXR461

4. 2-Oxogluterate synthase (AKGS), EC 1.2.4.2, 1.8.1.4, 2.3.1.61
   CO2 + NADH + Succinyl-CoA => 2-Oxoglutarate + CoA + NAD+  (cytosol)
   Genes: AUL26_RS06625 or AUL26_RS06645 or AUL26_RS06630
   MetaNetX MNXR595

5. alcohol dehydrogenase (glycerol) (ALCD19), EC 1.1.1.1
   D-Glyceraldehyde + H+ + NADH <=> Glycerol + NAD+  (cytosol)
   Genes: AUL26_RS17375 or AUL26_RS14905 or AUL26_RS09785 or AUL26_RS03035 or AUL26_RS05955
   MetaNetX MNXR68334

6. (S)-Lactaldehyde:NADP+ oxidoreductase (LALDO3), EC 1.1.1.283, 1.2.1.49
   (S)-lactaldehyde + NADP+ <=> H+ + methylglyoxal + NADPH  (cytosol)
   Genes: AUL26_RS00145
   MetaNetX MNXR8601

7. Lactoylglutathione Lyase (LGTHL), EC 4.4.1.5
   Reduced glutathione + methylglyoxal => (R)-S-lactoylglutathionate(1-)  (cytosol)
   Genes: AUL26_RS04145 or AUL26_RS15730
   Rhea 19072; KEGG R02530; MetaNetX MNXR100355

8. Hydroxyacylglutathione Hydrolase (GLYOX), EC 3.1.2.6
   H2O + (R)-S-lactoylglutathionate(1-) => Reduced glutathione + H+ + D-lactate  (cytosol)
   Genes: AUL26_RS09410
   Rhea 25248; KEGG R01736; MetaNetX MNXR100353

9. Lactaldehyde Dehydrogenase (LCADi), EC 1.2.1.22
   H2O + (S)-lactaldehyde + NAD+ => 2 H+ + L-lactate + NADH  (cytosol)
   Genes: AUL26_RS05670 and AUL26_RS05670
   Rhea 14280; KEGG R01446; MetaNetX MNXR101018

10. L-Lactate dehydrogenase, irreversible (L_LACD)
   2 Ferricytochrome c + L-lactate => 2 Ferrocytochrome C + 2 H+ + Pyruvate  (cytosol)
   Genes: AUL26_RS14545

11. L-Lactate dehydrogenase (ubiquinone) (L_LACD2), EC 1.1.2.3
   L-lactate + Ubiquinone-8 => Pyruvate + Ubiquinol-8  (cytosol)
   Genes: AUL26_RS14545
   MetaNetX MNXR55668

12. L-Lactate dehydrogenase (menaquinone) (L_LACD3), EC 1.1.2.3
   L-lactate + Menaquinone 8 => Menaquinol 8 + Pyruvate  (cytosol)
   Genes: AUL26_RS14545
   MetaNetX MNXR69304

13. phosphoenolpyruvate carboxylase, reversible (PPCr), EC 4.1.1.31
   H+ + Oxaloacetate + phosphate <=> CO2 + H2O + Phosphoenolpyruvate  (cytosol)
   Genes: AUL26_RS10565
   MetaNetX MNXR4381

Genes: AUL26_RS04185, AUL26_RS08475, AUL26_RS02040, AUL26_RS06625, AUL26_RS06645, AUL26_RS06630, AUL26_RS17375, AUL26_RS14905, AUL26_RS09785, AUL26_RS03035, AUL26_RS05955, AUL26_RS09410, AUL26_RS00145, AUL26_RS05670, AUL26_RS04145, AUL26_RS15730, AUL26_RS14545, AUL26_RS10565